Clostridium tetani E88 (ModelSEED/ProjectNotebooks): genome-scale metabolic model of Clostridium tetani E88
File Clostridium tetani E88.xml in the GitHub repository ModelSEED/ProjectNotebooks.

The model has 976 reactions, 946 metabolites and 546 genes. Metabolites by compartment: cytosol 859, extracellular space 87.
The model file names no subsystems; reactions are grouped by the subsystem or pathway that their identifiers have in BiGG, VMH, KEGG or MetaCyc, so a group may be only a fragment of its pathway.

Subsystems (reactions, genes):
- Reactions with no subsystem: 330, 201
- Transport: 91, 75
- Exchange and demand reactions: 88, 0
- Pyrimidine metabolism: 55, 40
- Purine metabolism: 51, 27
- Porphyrin and chlorophyll metabolism: 40, 28
- Fatty acid biosynthesis: 24, 6
- Glycine, serine and threonine metabolism: 15, 18
- Cysteine and methionine metabolism: 15, 13
- Nicotinate and nicotinamide metabolism: 14, 9
- Pentose phosphate pathway: 12, 11
- Terpenoid backbone biosynthesis: 12, 9
- Fatty acid elongation: 12, 2
- Arginine and proline metabolism: 11, 8
- Amino sugar and nucleotide sugar metabolism: 11, 12
- Glycolysis / Gluconeogenesis: 11, 10
- Pantothenate and CoA biosynthesis: 10, 6
- Lysine biosynthesis: 10, 6
- Alanine, aspartate and glutamate metabolism: 10, 13
- One carbon pool by folate: 8, 5
- Riboflavin metabolism: 8, 5
- Phenylalanine, tyrosine and tryptophan biosynthesis: 8, 8
- Vitamin B6 metabolism: 7, 5
- Histidine metabolism: 7, 7
- Glycerophospholipid metabolism: 7, 8
- Valine, leucine and isoleucine degradation: 6, 4
- Thiamine metabolism: 6, 6
- Butanoate metabolism: 5, 5
- Peptidoglycan biosynthesis: 5, 3
- Lysine degradation: 4, 9
- Propanoate metabolism: 4, 5
- Pyruvate metabolism: 4, 6
- Glycerolipid metabolism: 4, 5
- Inositol phosphate metabolism: 4, 4
- Galactose metabolism: 4, 5
- Methane metabolism: 3, 4
- Nitrogen metabolism: 3, 1
- Folate biosynthesis: 3, 2
- D-Glutamine and D-glutamate metabolism: 3, 3
- Biotin metabolism: 2, 2
- Citrate cycle (TCA cycle): 2, 4
- Fructose and mannose metabolism: 2, 2
- Carbon fixation in photosynthetic organisms: 2, 2
- Phenylalanine metabolism: 2, 2
- Taurine and hypotaurine metabolism: 2, 2
- Fatty Acid Degradation: 2, 2
- Naphthalene degradation: 2, 2
- Glyoxylate and dicarboxylate metabolism: 2, 4
- D-Alanine metabolism: 2, 3
- Lipoic acid metabolism: 1, 1
- Phosphonate and phosphinate metabolism: 1, 1
- L-lysine biosynthesis I: 1, 1
- enterobacterial common antigen biosynthesis: 1, 1
- Tropane, piperidine and pyridine alkaloid biosynthesis: 1, 0
- rubber biosynthesis: 1, 2
- glycerol degradation V: 1, 3
- L-leucine degradation I: 1, 1
- Valine, leucine and isoleucine biosynthesis: 1, 0
- poly(ribitol phosphate) wall teichoic acid biosynthesis I (B. subtilis): 1, 1
- Benzoate degradation: 1, 1
- Aminobenzoate degradation: 1, 1
- ophiobolin F biosynthesis: 1, 2
- superpathway of histidine, purine, and pyrimidine biosynthesis: 1, 4
- pentose phosphate pathway (oxidative branch) I: 1, 1
- pyruvate fermentation to hexanol (engineered): 1, 2
- Pentose and glucuronate interconversions: 1, 1
- aerobic respiration I (cytochrome c): 1, 4
- superoxide radicals degradation: 1, 1
- Streptomycin biosynthesis: 1, 2
- Glutathione metabolism: 1, 4
- superpathway of phospholipid biosynthesis I (bacteria): 1, 1
- Carbon fixation pathways in prokaryotes: 1, 4
- Tryptophan metabolism: 1, 2
- beta-Alanine metabolism: 1, 1
- sedoheptulose bisphosphate bypass: 1, 1
- ATP biosynthesis: 1, 1
- (aminomethyl)phosphonate degradation: 1, 1
- aminopropanol phosphate biosynthesis II: 1, 0
- glycerol degradation I: 1, 1
- Biosynthesis of siderophore group nonribosomal peptides: 1, 1

Biomass reaction Biomass: 2.8654e-06 Isoheptadecanoyllipoteichoic acid (n=24), linked, unsubstituted + 6.64894e-06 Riboflavin + 5.20833e-06 CTP + 1.42401e-05 Bactoprenyl diphosphate + 7.14286e-05 Cl- + 0.05 mRNA + 5.64334e-06 Tetrahydrofolate + 1.38621e-06 Stearoyllipoteichoic acid (n=24), linked, N-acetyl-D-glucosamine + 1.39031e-06 Anteisoheptadecanoyllipoteichoic acid (n=24), linked, N-acetyl-D-glucosamine + 7.76398e-06 CMP + 8.40653e-07 glycerol teichoic acid (n=45), linked, glucose substituted + 7.0028e-06 ACP + 6.90608e-06 GMP + 7.22543e-06 AMP + 9.86497e-07 tcam + 1.01626e-05 Pyridoxal phosphate + 2.8654e-06 Anteisoheptadecanoyllipoteichoic acid (n=24), linked, unsubstituted + 2.60417e-05 Sulfate + 5.91017e-06 TPP + 0.000104167 Mg + 2.08063e-06 Stearoyllipoteichoic acid (n=24), linked, D-alanine substituted + 3.27225e-06 CoA + 3.77644e-06 NAD + 2.08988e-06 Anteisoheptadecanoyllipoteichoic acid (n=24), linked, D-alanine substituted + 5.47046e-06 5-Methyltetrahydrofolate + 2.08988e-06 Isoheptadecanoyllipoteichoic acid (n=24), linked, D-alanine substituted + 4.80769e-06 GTP + 1.55164e-06 Isoheptadecanoyllipoteichoic acid (n=24), linked, glucose substituted + 4.23729e-05 Co2+ + 0.025 DNA + 6.26566e-06 S-Adenosyl-L-methionine + 4.46429e-05 fe3 + 2.77778e-05 Putrescine + 4.46429e-05 Fe2+ + 5.30786e-06 10-Formyltetrahydrofolate + 6.6387e-06 Peptidoglycan polymer (n subunits) + 4.54545e-05 Mn2+ + 6.25e-05 Ca2+ + 1.57353e-06 glycerol teichoic acid (n=45), linked, unsubstituted + 1.77809e-05 Isoheptadecanoylcardiolipin (B. subtilis) + 40 H2O + 5.66893e-06 GDP + 3.19285e-06 FAD + 40 ATP + 1.39031e-06 Isoheptadecanoyllipoteichoic acid (n=24), linked, N-acetyl-D-glucosamine + 1.42045e-05 PPi + 1.55164e-06 Anteisoheptadecanoyllipoteichoic acid (n=24), linked, glucose substituted + 6.41026e-05 K+ + 1.13852e-06 glycerol teichoic acid (n=45), linked, D-ala substituted + 6.23441e-06 CDP + 1.70999e-05 Stearoylcardiolipin (B. subtilis) + 1.68919e-05 Spermidine + 3.96825e-05 Cu2+ + 2.84803e-06 Stearoyllipoteichoic acid (n=24), linked, unsubstituted + 1.77809e-05 Anteisoheptadecanoylcardiolipin (B. subtilis) + 1.54653e-06 Stearoyllipoteichoic acid (n=24), linked, glucose substituted + 3.37382e-06 NADP + 0.5 Protein + 1.58328e-06 Calomide + 3.84615e-05 Zn2+ => 40 ADP + 1.58328e-06 Cobinamide + 40 H+ + Biomass + 40 Phosphate + 1.58328e-06 Dimethylbenzimidazole + 7.0028e-06 apo-ACP + 1.01914e-05 Peptidoglycan polymer (n-1 subunits)